487215.4 (emmamglass/Bacterial_Pathogens_GENRE_Database): Phenylalanine metabolism
Organism: Streptococcus pyogenes Alab49
10 reactions and 14 genes.
The model file names no subsystems; reactions are grouped by the subsystem or pathway that their identifiers have in BiGG, VMH, KEGG or MetaCyc, so a group may be only a fragment of its pathway.
Gene identifiers with a prefix, such as stz:SPYALAB49_001682, appear to be sequence matches in KEGG and can belong to other species.

1. 2-phenylacetamide amidohydrolase (rxn32389_c), EC 3.5.1.4
   2-Phenylacetamide + H2O + H+ <-> PACT + NH3  (cytosol)
   Genes: stz:SPYALAB49_001682 or lagg:B0E33_10030 or stz:SPYALAB49_000732 or vei:Veis_0353

2. Phenylacetate-Coa Ligase (rxn30045_c), EC 6.2.1.30
   CoA + ATP + PACT -> AMP + Phenylacetyl-CoA + PPi + 2 H+  (cytosol)
   Genes: dalk:DSCA_28400 or dba:Dbac_1405 or dwd:DSCW_47150

3. R09840 (rxn16681_c), EC 3.1.2.-
   H2O + Phenylacetyl-CoA -> 2-phenylacetate + CoA + H+  (cytosol)
   Genes: aarg:Aargi30884_27200

4. D-phenylalanine:(acceptor) oxidoreductase (deaminating) (rxn05991_c), EC 1.4.99.1
   D-Phenylalanine + H2O + A <-> NH3 + Phenylpyruvate + AH2  (cytosol)
   Genes: lwi:UE46_06925

5. Phenylalanine Transaminase (rxn38254_c), EC 2.6.1.1, 2.6.1.5, 2.6.1.57
   L-Glutamate + Phenylpyruvate <-> 2-Oxoglutarate + L-Phenylalanine  (cytosol)
   Genes: mdv:C5Q96_00430

6. Acetaldehyde Dehydrogenase (Acetylating) (rxn32711_c), EC 1.2.1.10
   NAD + CoA + Acetaldehyde <-> NADH + Acetyl-CoA + H+  (cytosol)
   Genes: stz:SPYALAB49_000069

7. 2,3-Dehydroadipyl-Coa Hydratase (rxn37816_c), EC 4.2.1.17
   (3S)-3-Hydroxyadipyl-CoA <-> 5-Carboxy-2-pentenoyl-CoA + H2O  (cytosol)
   Genes: dex:HWD60_13890

8. trans-Cinnamate,NADH:oxygen oxidoreductase (2,3-hydroxylating) (rxn04598_c), EC 1.14.12.19
   (E)-Cinnamate + NADH + O2 + H+ -> cis-3-(3-Carboxyethenyl)-3,5-cyclohexadiene-1,2-diol + NAD  (cytosol)
   Genes: ffa:FFWV33_14990

9. 3-phenylpropanoate,NADH:oxygen oxidoreductase (2,3-hydroxylating) (rxn04597_c), EC 1.14.12.19
   Phenylpropanoate + NADH + O2 + H+ -> cis-3-(3-carboxyethyl)-3,5-cyclohexadiene-1,2-diol + NAD  (cytosol)
   Genes: ffa:FFWV33_14990

10. Caffeoyl-CoA O-methyltransferase (rxn33688_c), EC 2.1.1.104
   Caffeoyl-CoA + S-Adenosyl-L-methionine <-> Feruloyl-CoA + S-Adenosyl-homocysteine + H+  (cytosol)
   Genes: bsto:C0V70_03435

Genes: stz:SPYALAB49_001682, lagg:B0E33_10030, stz:SPYALAB49_000732, vei:Veis_0353, dalk:DSCA_28400, dba:Dbac_1405, dwd:DSCW_47150, mdv:C5Q96_00430, lwi:UE46_06925, stz:SPYALAB49_000069, dex:HWD60_13890, ffa:FFWV33_14990, aarg:Aargi30884_27200, bsto:C0V70_03435